One subsystem of iFLAV (SBGlab/iFLAV), a genome-scale metabolic model of Pseudomonas putida KT2440: 38 reactions and 49 genes.
The model file names no subsystems; reactions are grouped by the subsystem or pathway that their identifiers have in BiGG, VMH, KEGG or MetaCyc, so a group may be only a fragment of its pathway.

1. acetylornithine deacetylase, EC 3.5.1.14, 3.5.1.16
   N2 Acetyl L ornithine + H2O => Acetate + Ornithine  (cytosol)
   Genes: PP_5186 or PP_1346

2. ornithine cyclodeaminase, EC 4.3.1.12
   Ornithine => Ammonium + L_Proline  (cytosol)
   Genes: PP_3190 or PP_3533 or PP_4431

3. Proline dehydrogenase, EC 1.5.-.-, 1.5.99.8
   FAD + L_Proline => 1 Pyrroline 5 carboxylate + FADH2 + H  (cytosol)
   Genes: PP_4947

4. 1 pyrroline 5 carboxylate dehydrogenase, EC 1.2.1.88, 1.5.1.12
   1 Pyrroline 5 carboxylate + 2 H2O + NAD+ => L_Glutamate + H + Nicotinamide adenine dinucleotide reduced  (cytosol)
   Genes: PP_4947

5. N acetylglutamate synthase, EC 2.3.1.1
   Acetyl_CoA + L_Glutamate => N Acetyl L glutamate + Coenzyme_A + H  (cytosol)
   Genes: PP_5185

6. acetylglutamate kinase, EC 2.7.2.8
   N Acetyl L glutamate + ATP => N Acetyl L glutamyl 5 phosphate + ADP  (cytosol)
   Genes: PP_5289

7. N acetyl g glutamyl phosphate reductase, EC 1.2.1.38
   N Acetyl L glutamate 5 semialdehyde + NADP+ + Phosphate <=> N Acetyl L glutamyl 5 phosphate + H + Nicotinamide adenine dinucleotide phosphate reduced  (cytosol)
   Genes: PP_3633 or PP_0432

8. acetylornithine transaminase, EC 2.6.1.11
   N2 Acetyl L ornithine + 2_Oxoglutarate <=> N Acetyl L glutamate 5 semialdehyde + L_Glutamate  (cytosol)
   Genes: PP_4481

9. N acetylornithine deacetylase
   N Acetyl L glutamate 5 semialdehyde + H2O => Acetate + L Glutamate 5 semialdehyde  (cytosol)
   Genes: PP_5186

10. L glutamate 5 semialdehyde dehydratase spontaneous
   L Glutamate 5 semialdehyde => 1 Pyrroline 5 carboxylate + H2O + H  (cytosol)
   Genes: PP_s0001

11. pyrroline 5 carboxylate reductase, EC 1.5.1.2
   1 Pyrroline 5 carboxylate + 2 H + Nicotinamide adenine dinucleotide phosphate reduced => NADP+ + L_Proline  (cytosol)
   Genes: PP_5095 or PP_3778

12. glutamate 5 kinase, EC 2.7.2.11
   ATP + L_Glutamate => ADP + L Glutamate 5 phosphate  (cytosol)
   Genes: PP_0691

13. glutamate 5 semialdehyde dehydrogenase, EC 1.2.1.41
   L Glutamate 5 phosphate + H + Nicotinamide adenine dinucleotide phosphate reduced => L Glutamate 5 semialdehyde + NADP+ + Phosphate  (cytosol)
   Genes: PP_4811

14. 2 keto 4 methylthiobutyrate transamination, EC 2.6.1.5, 2.6.1.57
   2 keto 4 methylthiobutyrate + L_Glutamate => 2_Oxoglutarate + L_Methionine  (cytosol)
   Genes: PP_3590 or PP_1972

15. 4 aminobutyrate transaminase, EC 2.6.1.19
   4_Aminobutanoate + 2_Oxoglutarate => L_Glutamate + Succinic_semialdehyde  (cytosol)
   Genes: PP_0214 or PP_4108

16. succinate semialdehyde dehydrogenase NAD, EC 1.2.1.16, 1.2.1.24
   H2O + NAD+ + Succinic_semialdehyde => 2 H + Nicotinamide adenine dinucleotide reduced + Succinate  (cytosol)
   Genes: PP_3151

17. succinate semialdehyde dehydrogenase NADP, EC 1.2.1.16, 1.2.1.79
   H2O + NADP+ + Succinic_semialdehyde => 2 H + Nicotinamide adenine dinucleotide phosphate reduced + Succinate  (cytosol)
   Genes: PP_0213 or PP_2488 or PP_3151 or PP_4422

18. Putrescine Transaminase, EC 2.6.1.29, 2.6.1.82
   2_Oxoglutarate + Putrescine => 4_Aminobutanal + L_Glutamate  (cytosol)
   Genes: PP_5182 or PP_2180

19. Aminobutyraldehyde dehydrogenase, EC 1.2.1.-, 1.2.1.19, 1.2.1.3
   4_Aminobutanal + H2O + NAD+ => 4_Aminobutanoate + 2 H + Nicotinamide adenine dinucleotide reduced  (cytosol)
   Genes: PP_5278 or PP_1481 or PP_2801

20. Succinylornithine transaminase, EC 2.6.1.81
   2_Oxoglutarate + N2 Succinyl L ornithine => L_Glutamate + N2 Succinyl L glutamate 5 semialdehyde  (cytosol)
   Genes: PP_4481

21. Succinylglutamic semialdehyde dehydrogenase, EC 1.2.1.71
   H2O + NAD+ + N2 Succinyl L glutamate 5 semialdehyde => 2 H + Nicotinamide adenine dinucleotide reduced + N2 Succinyl L glutamate  (cytosol)
   Genes: PP_4478

22. Succinylglutamate desuccinylase, EC 3.5.1.96
   H2O + N2 Succinyl L glutamate => L_Glutamate + Succinate  (cytosol)
   Genes: PP_4475

23. Ornithine Decarboxylase, EC 4.1.1.17
   H + Ornithine => CO2 + Putrescine  (cytosol)
   Genes: PP_0864

24. aminopeptidase pro gly
   H2O + L_Prolinylglycine => Glycine + L_Proline  (cytosol)
   Genes: PP_0980 or PP_2017

25. arginine decarboxylase, EC 4.1.1.19
   L_Arginine + H => Agmatine + CO2  (periplasm)
   Genes: PP_0567

26. argininosuccinate synthase, EC 6.3.4.5
   L_Aspartate + ATP + L_Citrulline => AMP + N omega L Arginino succinate + H + Diphosphate  (cytosol)
   Genes: PP_1088

27. argininosuccinate lyase, EC 4.3.2.1
   N omega L Arginino succinate <=> L_Arginine + Fumarate  (cytosol)
   Genes: PP_0184

28. arginine decarboxylase, EC 4.1.1.19
   L_Arginine + H => Agmatine + CO2  (cytosol)
   Genes: PP_0567

29. agmatinase, EC 3.5.3.11
   Agmatine + H2O => Putrescine + Urea  (cytosol)
   Genes: PP_2196

30. L Arginine pyruvate transaminase, EC 2.6.1.84
   L_Arginine + Pyruvate <=> L_Alanine + 2_Oxoarginine  (cytosol)
   Genes: PP_3721

31. Oxoarginine decarboxylase, EC 4.1.1.75
   H + 2_Oxoarginine => CO2 + 4_Guanidinobutanal  (cytosol)
   Genes: PP_1394 or PP_3723

32. 4 Guanidinobutanoate, EC 1.2.1.54
   4_Guanidinobutanal + H2O + NAD+ => 4_Guanidinobutanoate + 2 H + Nicotinamide adenine dinucleotide reduced  (cytosol)
   Genes: PP_5278

33. 4 guanidinobutanoate amidinohydrolase, EC 3.5.3.7
   4_Guanidinobutanoate + H2O => 4_Aminobutanoate + Urea  (cytosol)
   Genes: PP_4523

34. Arginine succinyltransferase, EC 2.3.1.109
   L_Arginine + Succinyl_CoA => Coenzyme_A + H + N2 Succinyl L arginine  (cytosol)
   Genes: PP_4479 and PP_4480

35. Succinylarginine dihydrolase, EC 3.5.3.23
   2 H2O + 2 H + N2 Succinyl L arginine => CO2 + 2 Ammonium + N2 Succinyl L ornithine  (cytosol)
   Genes: PP_4477

36. carbamoyl phosphate synthase glutamine hydrolysing, EC 6.3.5.5
   2 ATP + L_Glutamine + H2O + Bicarbonate => 2 ADP + Carbamoyl_phosphate + L_Glutamate + 2 H + Phosphate  (cytosol)
   Genes: PP_4723 and PP_4724

37. 5 methylthioribose 1 phosphate isomerase, EC 5.3.1.23
   5 Methylthio 5 deoxy D ribose 1 phosphate <=> 5 Methylthio 5 deoxy D ribulose 1 phosphate  (cytosol)
   Genes: PP_1766

38. ornithine carbamoyltransferase catabolic
   L_Citrulline + H + Phosphate => Carbamoyl_phosphate + Ornithine  (cytosol)
   Genes: PP_1000

Genes: PP_0214, PP_4108, PP_5278, PP_1481, PP_2801, PP_5289, PP_5185, PP_5186, PP_1346, PP_4481, PP_2196, PP_3633, PP_0432, PP_0980, PP_2017, PP_0567, PP_0184, PP_1088, PP_3721, PP_4479, PP_4480, PP_4723, PP_4724, PP_s0001, PP_4811, PP_0691, PP_4523, PP_1766, PP_1394, PP_3723, PP_1000, PP_3190, PP_3533, PP_4431, PP_0864, PP_4947, PP_5095, PP_3778, PP_5182, PP_2180, PP_4477, PP_4475, PP_4478, PP_3151, PP_0213, PP_2488, PP_4422, PP_3590, PP_1972

Subsystem: Arginine and proline metabolism